D-Glutamine and D-glutamate metabolism in Chlamydia trachomatis D/SotonD5
Subsystem of Path2Models BMID000000142484, a genome-scale metabolic model of Chlamydia trachomatis D/SotonD5. It holds 3 reactions and 3 genes.
The model assigns no subsystems; reactions are grouped by the KEGG pathway of their KEGG reaction, so a group may be only a fragment of its pathway. Arrows are two-way because the pipeline did not curate directions.

1. UDP-N-acetylmuramoyl-L-alanine:D-glutamate ligase(ADP-forming), EC 6.3.2.9
   H(+) + ADP + phosphate + UDP-N-acetylmuramoyl-L-alanyl-D-glutamate(4-) ⇌ UDP-N-acetylmuramoyl-L-alaninate(3-) + ATP + D-glutamate  (intracellular)
   Genes: SOTOND5_00811 or MetaCyc_GJU4_807_MONOMER

2. glutamate racemase, EC 5.1.1.3
   L-glutamate ⇌ D-glutamate  (intracellular)

3. UDP-N-acetylmuramate:L-alanine ligase (ADP-forming), EC 6.3.2.8
   H(+) + UDP-N-acetylmuramoyl-L-alaninate(3-) + ADP + phosphate ⇌ ATP + L-alanine zwitterion + UDP-N-acetyl-alpha-D-muramate  (intracellular)
   Genes: MetaCyc_GJU4_811_MONOMER

Genes: SOTOND5_00811, MetaCyc_GJU4_807_MONOMER, MetaCyc_GJU4_811_MONOMER